AGORA2 Aeromonas veronii AMC34: O-glycan degradation
Organism: Aeromonas veronii AMC34
5 reactions and 4 genes.

1. GD1b synthase
   CMP-N-acetyl-beta-neuraminate(2-) + ganglioside GM1 <=> CMP + GD1b + H+  (cytosol)
   Genes: HMPREF1168_RS08445

2. GD2 synthase
   N-Acetyl-D-galactosaminyl-1,4-beta-N-acetylneuraminyl-2,3-alpha-D- galactosyl-1,4-beta-D-glucosylceramide + CMP-N-acetyl-beta-neuraminate(2-) <=> CMP + GD2 + H+  (cytosol)
   Genes: HMPREF1168_RS08445

3. GQ1 synthase
   CMP-N-acetyl-beta-neuraminate(2-) + GT1a <=> CMP + GQ1 + H+  (cytosol)
   Genes: HMPREF1168_RS08445

4. GT1b synthase
   CMP-N-acetyl-beta-neuraminate(2-) + N-acetylneuraminosyl-D-galactosyl-N-acetyl-D-galactosaminyl-(N-acetylneuraminosyl)-D-galactosyl-D-glucosylceramide dianion <=> CMP + GT1b + H+  (cytosol)
   Genes: HMPREF1168_RS08445

5. Sialidase, Cytosol (Neu2)
   GT1b + H2O => N-acetylneuraminate + GD1b  (cytosol)
   Genes: HMPREF1168_RS15590 or HMPREF1168_RS12015 or HMPREF1168_RS18740

Genes: HMPREF1168_RS08445, HMPREF1168_RS15590, HMPREF1168_RS12015, HMPREF1168_RS18740